A KEGG organism pathway
Organism: Brevundimonas sp. 'scallop' (Prokaryotes > Bacteria > Alphaproteobacteria > Brevundimonas)
Derived from the reference map by orthology, which does not show that the pathway is active here.

[Reaction sequence 1]
Step 1: L-Glutamate => L-Glutamyl 5-phosphate. ATP + L-Glutamate <=> ADP + L-Glutamyl 5-phosphate (R00239, EC 2.7.2.11). Catalysed by glutamate 5-kinase: E4341_14495.
Step 2: L-Glutamyl 5-phosphate => L-Glutamate 5-semialdehyde. L-Glutamate 5-semialdehyde + Orthophosphate + NADP+ <=> L-Glutamyl 5-phosphate + NADPH + H+ (R03313, EC 1.2.1.41). Catalysed by glutamate-5-semialdehyde dehydrogenase: E4341_14500.
Step 3: L-Glutamate 5-semialdehyde <=> (S)-1-Pyrroline-5-carboxylate. L-Glutamate 5-semialdehyde <=> (S)-1-Pyrroline-5-carboxylate + H2O (R03314). Non-enzymatic.
Step 4: (S)-1-Pyrroline-5-carboxylate <=> L-Proline. L-Proline + NADP+ <=> (S)-1-Pyrroline-5-carboxylate + NADPH + H+ (R01251, EC 1.5.1.2). Catalysed by pyrroline-5-carboxylate reductase: E4341_05180, E4341_13130.

[Reaction sequence 2]
Step 1: L-Proline => (S)-1-Pyrroline-5-carboxylate. L-Proline + Quinone <=> (S)-1-Pyrroline-5-carboxylate + Hydroquinone (R01253, EC 1.5.5.2). Catalysed by RHH-type transcriptional regulator, proline utilization regulon repressor / proline dehydrogenase / delta 1-pyrroline-5-carboxylate dehydrogenase: putA (E4341_02335).
Step 2: (S)-1-Pyrroline-5-carboxylate <=> L-Glutamate 5-semialdehyde. L-Glutamate 5-semialdehyde <=> (S)-1-Pyrroline-5-carboxylate + H2O (R03314). Non-enzymatic.
Step 3: L-Glutamate 5-semialdehyde => L-Glutamate. L-Glutamate 5-semialdehyde + NADP+ + H2O <=> L-Glutamate + NADPH + H+ (R13148, EC 1.2.1.88). Catalysed by RHH-type transcriptional regulator, proline utilization regulon repressor / proline dehydrogenase / delta 1-pyrroline-5-carboxylate dehydrogenase: putA.

[Reaction sequence 3 (genes listed for only part of it)]
Step 1: L-Arginine => N2-Succinyl-L-arginine. Succinyl-CoA + L-Arginine <=> CoA + N2-Succinyl-L-arginine (R00832, EC 2.3.1.109). Catalysed by arginine N-succinyltransferase: E4341_11500.
Step 2: N2-Succinyl-L-arginine => N2-Succinyl-L-ornithine. N2-Succinyl-L-arginine + 2 H2O <=> N2-Succinyl-L-ornithine + CO2 + 2 Ammonia (R04189, EC 3.5.3.23). Catalysed by succinylarginine dihydrolase: astB (E4341_11510).
Step 3: N2-Succinyl-L-ornithine => N-Succinyl-L-glutamate 5-semialdehyde. Reaction R04217. No gene is listed for this step.
Step 4: N-Succinyl-L-glutamate 5-semialdehyde => N-Succinyl-L-glutamate. N-Succinyl-L-glutamate 5-semialdehyde + NAD+ + H2O <=> N-Succinyl-L-glutamate + NADH + H+ (R05049, EC 1.2.1.71). Catalysed by succinylglutamic semialdehyde dehydrogenase: astD (E4341_11505).
Step 5: N-Succinyl-L-glutamate => L-Glutamate. Reaction R00411. No gene is listed for this step.

[Further reactions]
* N-Acetylputrescine => N4-Acetylaminobutanal. N-Acetylputrescine + H2O + Oxygen <=> N4-Acetylaminobutanal + Ammonia + Hydrogen peroxide (R04025, EC 1.4.3.4). Catalysed by monoamine oxidase: E4341_00345.
* (S)-1-Pyrroline-5-carboxylate <=> L-Proline. L-Proline + NAD+ <=> (S)-1-Pyrroline-5-carboxylate + NADH + H+ (R01248, EC 1.5.1.2). Catalysed by pyrroline-5-carboxylate reductase: E4341_05180, E4341_13130.
* L-Ornithine => Putrescine. L-Ornithine <=> Putrescine + CO2 (R00670, EC 4.1.1.17). Catalysed by ornithine decarboxylase: E4341_00420.
* 4-Guanidinobutanamide => 4-Guanidinobutanoate. 4-Guanidinobutanamide + H2O <=> 4-Guanidinobutanoate + Ammonia (R03180, EC 3.5.1.4). Catalysed by amidase: E4341_08370.
* Agmatine => N-Carbamoylputrescine. Agmatine + H2O <=> N-Carbamoylputrescine + Ammonia (R01416, EC 3.5.3.12). Catalysed by agmatine deiminase: E4341_03885.
* N-Carbamoylputrescine => Putrescine. N-Carbamoylputrescine + H2O <=> Putrescine + CO2 + Ammonia (R01152, EC 3.5.1.53). Catalysed by N-carbamoylputrescine amidase: aguB (E4341_03890).
* Carboxyspermidine => Spermidine. Carboxyspermidine <=> Spermidine + CO2 (R09081, EC 4.1.1.96). Catalysed by carboxynorspermidine decarboxylase: E4341_00500.
* Creatinine <=> Creatine. Creatinine + H2O <=> Creatine (R01884, EC 3.5.2.10). Catalysed by creatinine amidohydrolase: E4341_00365.
* L-Glutamate 5-semialdehyde => L-Glutamate. L-Glutamate 5-semialdehyde + NAD+ + H2O <=> L-Glutamate + NADH + H+ (R00245, EC 1.2.1.88). Catalysed by RHH-type transcriptional regulator, proline utilization regulon repressor / proline dehydrogenase / delta 1-pyrroline-5-carboxylate dehydrogenase: putA.
* (S)-1-Pyrroline-5-carboxylate => L-Glutamate. (S)-1-Pyrroline-5-carboxylate + NAD+ + 2 H2O <=> L-Glutamate + NADH + H+ (R00707, EC 1.2.1.88). Catalysed by RHH-type transcriptional regulator, proline utilization regulon repressor / proline dehydrogenase / delta 1-pyrroline-5-carboxylate dehydrogenase: putA.
* L-1-Pyrroline-3-hydroxy-5-carboxylate => Hydroxyproline. Hydroxyproline + NAD+ <=> L-1-Pyrroline-3-hydroxy-5-carboxylate + NADH + H+ (R03291, EC 1.5.1.2). Catalysed by pyrroline-5-carboxylate reductase: E4341_05180, E4341_13130.
* L-1-Pyrroline-3-hydroxy-5-carboxylate => Hydroxyproline. Hydroxyproline + NADP+ <=> L-1-Pyrroline-3-hydroxy-5-carboxylate + NADPH + H+ (R03293, EC 1.5.1.2). Catalysed by pyrroline-5-carboxylate reductase: E4341_05180, E4341_13130.
* L-4-Hydroxyglutamate semialdehyde => L-erythro-4-Hydroxyglutamate. L-erythro-4-Hydroxyglutamate + NADH + H+ <=> L-4-Hydroxyglutamate semialdehyde + NAD+ + H2O (R05051, EC 1.2.1.88). Catalysed by RHH-type transcriptional regulator, proline utilization regulon repressor / proline dehydrogenase / delta 1-pyrroline-5-carboxylate dehydrogenase: putA.
* L-erythro-4-Hydroxyglutamate => (4R)-4-Hydroxy-2-oxoglutarate. L-erythro-4-Hydroxyglutamate + 2-Oxoglutarate <=> (4R)-4-Hydroxy-2-oxoglutarate + L-Glutamate (R05052, EC 2.6.1.1). Catalysed by aspartate aminotransferase: E4341_09875.
* L-erythro-4-Hydroxyglutamate => (4R)-4-Hydroxy-2-oxoglutarate. D-Aspartate + (4R)-4-Hydroxy-2-oxoglutarate <=> Oxaloacetate + L-erythro-4-Hydroxyglutamate (R05053, EC 2.6.1.21). Catalysed by D-alanine transaminase: E4341_09730.
* L-1-Pyrroline-3-hydroxy-5-carboxylate => L-erythro-4-Hydroxyglutamate. L-1-Pyrroline-3-hydroxy-5-carboxylate + NAD+ + 2 H2O <=> L-erythro-4-Hydroxyglutamate + NADH + H+ (R04444, EC 1.2.1.88). Catalysed by RHH-type transcriptional regulator, proline utilization regulon repressor / proline dehydrogenase / delta 1-pyrroline-5-carboxylate dehydrogenase: putA.
* L-1-Pyrroline-3-hydroxy-5-carboxylate => L-erythro-4-Hydroxyglutamate. L-1-Pyrroline-3-hydroxy-5-carboxylate + NADP+ + 2 H2O <=> L-erythro-4-Hydroxyglutamate + NADPH + H+ (R04445, EC 1.2.1.88). Catalysed by RHH-type transcriptional regulator, proline utilization regulon repressor / proline dehydrogenase / delta 1-pyrroline-5-carboxylate dehydrogenase: putA.
* Peptide => L-Proline. Peptide + H2O <=> L-Proline + Peptide (R00135, EC 3.4.11.5). Catalysed by proline iminopeptidase: pip (E4341_07785).
* Carboxynorspermidine => Norspermidine. Carboxynorspermidine <=> Norspermidine + CO2 (R09082, EC 4.1.1.96). Catalysed by carboxynorspermidine decarboxylase: E4341_00500.

Name of this pathway: Arginine and proline metabolism - Brevundimonas sp. 'scallop'
KEGG pathway bres00330
Class: Metabolism > Amino acid metabolism

[Modules complete in this genome]
* Proline biosynthesis, glutamate => proline (M00015)
* Proline degradation, proline => glutamate (M00970)
